Glutamate metabolism in Escherichia coli NE098
Subsystem of AGORA2 Escherichia coli NE098, a genome-scale metabolic model of Escherichia coli NE098, version 2.01. It holds 12 reactions and 23 genes.

1. D-Glutamate hydro-lyase (cyclizing)
   D-Glutamate <-> 5-Oxo-D-proline + H2O  (cytosol)
   Genes: BC02_RS18370

2. glutamate racemase, EC 5.1.1.3
   D-Glutamate <-> L-glutamate  (cytosol)
   Genes: 1005486.3.4954.peg

3. 4-aminobutyrate transaminase, EC 2.6.1.19
   4-Aminobutanoate + 2-Oxoglutarate <-> L-glutamate + Succinic semialdehyde  (cytosol)
   Genes: BC02_RS10435 or BC02_RS18620

4. L-Alanine Transaminase, EC 2.6.1.2
   2-Oxoglutarate + L-alanine <-> L-glutamate + Pyruvate  (cytosol)
   Genes: 1005486.3.3073.peg

5. ATP:L-glutamate 1-phosphotransferase
   ATP + L-glutamate + H+ <-> ADP + L-Glutamyl 1-phosphate  (cytosol)
   Genes: WP_001301560.1 or BC02_RS20075

6. Glutamine Synthetase, EC 6.3.1.2
   ATP + L-glutamate + Ammonium -> ADP + L-glutamine + H+ + phosphate  (cytosol)
   Genes: 1005486.3.4838_18.peg

7. glutaminase, EC 1.4.1.13, 1.4.7.1, 3.5.1.2, 3.5.1.38, 4.3.3.6, 6.3.4.2, 6.3.5.2, 6.3.5.4, 6.3.5.5
   L-glutamine + H2O -> L-glutamate + Ammonium  (cytosol)
   Genes: 1005486.3.2153.peg or 1005486.3.695.peg

8. Glutamate Decarboxylase, EC 4.1.1.15
   L-glutamate + H+ -> 4-Aminobutanoate + CO2  (cytosol)
   Genes: (BC02_RS23190 or BC02_RS11385 or BC02_RS11370 or BC02_RS23200) or (WP_000978640.1 or WP_001295380.1)

9. L-Glutamate:NADP+ oxidoreductase (transaminating), EC 1.4.1.13
   2 L-glutamate + NADP+ <-> 2-Oxoglutarate + L-glutamine + H+ + NADPH  (cytosol)
   Genes: (BC02_RS18430 or BC02_RS21585) and BC02_RS21580

10. glutamate synthase (NADH2), EC 1.4.1.13
   2-Oxoglutarate + L-glutamine + H+ + NADH -> 2 L-glutamate + NAD+  (cytosol)
   Genes: 1005486.3.3750_2.peg or 1005486.3.4096_1.peg or 1005486.3.4097_2.peg

11. 1-pyrroline-5-carboxylate dehydrogenase, EC 1.5.1.12
   1-Pyrroline-5-carboxylate + 2 H2O + NAD+ -> L-glutamate + H+ + NADH  (cytosol)
   Genes: BC02_RS07525

12. 1-pyrroline-5-carboxylate dehydrogenase, EC 1.5.1.12
   L-Glutamate 5-semialdehyde + H2O + NAD+ -> L-glutamate + 2 H+ + NADH  (cytosol)
   Genes: BC02_RS07525

Genes: BC02_RS10435, BC02_RS18620, 1005486.3.3073.peg, WP_001301560.1, BC02_RS20075, 1005486.3.4838_18.peg, BC02_RS23190, BC02_RS11385, BC02_RS11370, BC02_RS23200, WP_000978640.1, WP_001295380.1, BC02_RS18370, 1005486.3.2153.peg, 1005486.3.695.peg, BC02_RS18430, BC02_RS21585, BC02_RS21580, 1005486.3.4954.peg, 1005486.3.3750_2.peg, 1005486.3.4096_1.peg, 1005486.3.4097_2.peg, BC02_RS07525